Alanine and aspartate metabolism in Staphylococcus epidermidis VCU127
Subsystem of AGORA2 Staphylococcus epidermidis VCU127, a genome-scale metabolic model of Staphylococcus epidermidis VCU127, version 2.01. It holds 11 reactions and 9 genes.

- L-alanine + H2O + NAD+ -> H+ + NADH + Ammonium + Pyruvate in the cytosol. L-alanine dehydrogenase (EC 1.4.1.1), encoded by 904343.3.1304.peg.
- 2-methyl-3-oxopropanoate + L-alanine <-> (S)-3-aminoisobutyric acid + Pyruvate in the cytosol. ala-L[c]:3-oxopropanoate aminotransferase (EC 2.6.1.18), encoded by dat [WP_001830829.1].
- L-alanine <-> D-alanine in the cytosol. Alanine Racemase (EC 5.1.1.1), encoded by 904343.3.1928.peg.
- 2 D-alanine + ATP -> ADP + D-Alanyl-D-alanine + H+ + phosphate in the cytosol. D-alanine--D-alanine ligase (EC 6.3.2.4), no gene assigned.
- 4-hydroxy-2-oxoglutarate(2-) + D-aspartate <-> erythro-4-hydroxy-L-glutamate(1-) + Oxaloacetate in the cytosol. D-Aspartate:2-oxoglutarate aminotransferase, encoded by dat [WP_001830829.1].
- 2-Oxoglutarate + L-aspartate <-> L-glutamate + Oxaloacetate in the cytosol. Aspartate Transaminase (EC 2.6.1.1), encoded by 904343.3.2207.peg.
- N-acetyl-L-aspartate(2-) + H2O -> Acetate + L-aspartate in the cytosol. N-Acetyl-L-Aspartate Amidohydrolase (EC 3.5.1.15), encoded by SEVCU127_RS00160.
- L-aspartate + ATP + L-citrulline -> AMP + N(omega)-(L-Arginino)succinate + H+ + Diphosphate in the cytosol. Argininosuccinate Synthase (EC 6.3.4.5), encoded by 904343.3.1689_23.peg.
- N(omega)-(L-Arginino)succinate <-> L-arginine + Fumarate in the cytosol. Argininosuccinate Lyase (EC 4.3.2.1), encoded by 904343.3.1688_26.peg or 904343.3.2241_25.peg.
- L-aspartate + ATP + L-glutamine + H2O -> AMP + L-asparagine + L-glutamate + H+ + Diphosphate in the cytosol. Asparagine Synthase (Glutamine-Hydrolysing) (EC 6.3.5.4), no gene assigned.
- L-asparagine + H2O -> L-aspartate + Ammonium in the cytosol. L-Asparagine Amidohydrolase / Cyanoamino Acid Metabolism / Nitrogen Metabolism Ec:3.5.1.1 Ec:3.5.1.38, encoded by 904343.3.1182_15.peg.